One subsystem of AGORA2 Staphylococcus aureus M0871, a genome-scale metabolic model of Staphylococcus aureus M0871, version 2.01: 25 reactions and 27 genes.

1. 5-deoxyadenosine nuclosidase
   5-Deoxyadenosine + H2O → 5-deoxyribose + Adenine  (cytosol)

2. acetylornithine transaminase, EC 2.6.1.11
   N(2)-acetyl-L-ornithine + 2-Oxoglutarate ⇌ 2-acetamido-5-oxopentanoate + L-glutamate  (cytosol)
   Genes: 1213729.3.132_7.peg

3. ornithine transacetylase, EC 2.3.1.35
   N(2)-acetyl-L-ornithine + L-glutamate ⇌ N-acetyl-L-glutamate(2-) + Ornithine  (cytosol)
   Genes: 1213729.3.1906_17.peg or 1213729.3.1912_17.peg

4. acetylglutamate kinase, EC 2.7.2.8
   N-acetyl-L-glutamate(2-) + ATP → N-acetyl-L-gamma-glutamyl phosphate(3-) + ADP  (cytosol)
   Genes: 1213729.3.131_19_1.peg

5. ornithine cyclodeaminase, EC 4.3.1.12
   Ornithine → Ammonium + L-proline  (cytosol)
   Genes: 1213729.3.66.peg

6. L-ProlineNADP+ 5-oxidoreductase, EC 1.5.1.2
   NADP+ + L-proline ⇌ 1-Pyrroline-5-carboxylate + 2 H+ + NADPH  (cytosol)
   Genes: B465_RS10870

7. L-ProlineNAD+ 5-Oxidoreductase, EC 1.5.1.2, 1.5.99.8
   NAD+ + L-proline → 1-Pyrroline-5-carboxylate + 2 H+ + NADH  (cytosol)
   Genes: B465_RS10870

8. Proline Dehydrogenase, EC 1.5.-.-, 1.5.99.8
   FAD + L-proline → 1-Pyrroline-5-carboxylate + FADH2 + H+  (cytosol)
   Genes: B465_RS12140

9. ornithine transaminase, EC 2.6.1.13
   2-Oxoglutarate + Ornithine → L-Glutamate 5-semialdehyde + L-glutamate  (cytosol)
   Genes: B465_RS04750

10. Adenosylmethionine Decarboxylase, EC 4.1.1.50
   S-Adenosyl-L-methionine + H+ → S-Adenosylmethioninamine + CO2  (cytosol)

11. allophanate hydrolase, EC 3.5.1.54
   Allophanate + H2O + 3 H+ → 2 CO2 + 2 Ammonium  (cytosol)
   Genes: (B465_RS07300 or B465_RS11380) and (B465_RS07295 or B465_RS11385)

12. amidase, EC 3.5.1.4
   4-Guanidinobutanamide + H2O → 4-Guanidinobutanoate + Ammonium  (cytosol)
   Genes: B465_RS13735

13. amidase, EC 3.5.1.4
   H2O + 2-Phenylacetamide → Ammonium + phenylacetate  (cytosol)
   Genes: B465_RS13735

14. amidase, EC 3.5.1.4
   Acetamide + H2O → Acetate + Ammonium  (cytosol)
   Genes: B465_RS13735

15. amidase, EC 3.5.1.4
   Acrylamide + H2O → acrylate + Ammonium  (cytosol)
   Genes: B465_RS13735

16. Arginine deiminase, EC 3.5.3.6
   L-arginine + H2O → L-citrulline + Ammonium  (cytosol)
   Genes: B465_RS16715

17. arginine decarboxylase, EC 4.1.1.19
   L-arginine + H+ → agmatinium(2+) + CO2  (cytosol)
   Genes: B465_RS06060

18. agmatinase, EC 3.5.3.11
   agmatinium(2+) + H2O → Putrescine + Urea  (cytosol)

19. urease, EC 3.5.1.5
   H2O + 2 H+ + Urea → CO2 + 2 Ammonium  (cytosol)
   Genes: (B465_RS15005 and B465_RS15000 and B465_RS14995) or (B465_RS15020 and B465_RS15010 and B465_RS15015 and B465_RS15025)

20. Carbamate kinase, EC 2.7.2.2
   ATP + CO2 + Ammonium ⇌ ADP + Carbamoyl phosphate + 2 H+  (cytosol)
   Genes: B465_RS09225 or B465_RS16700

21. L-Erythro-4-Hydroxyglutamate:2-Oxoglutarate Aminotransferase, EC 2.6.1.1
   2-Oxoglutarate + erythro-4-hydroxy-L-glutamate(1-) → 4-hydroxy-2-oxoglutarate(2-) + L-glutamate  (cytosol)
   Genes: B465_RS13325

22. methylthioadenosine nucleosidase, EC 3.2.2.16
   5-Methylthioadenosine + H2O → 5-Methylthio-D-ribose + Adenine  (cytosol)
   Genes: B465_RS11330 and B465_RS11330

23. Nitric Oxide Synthase (Intermediate Forming), EC 1.14.13.39
   L-arginine + H+ + NADPH + O2 → H2O + NADP+ + N-(omega)-Hydroxyarginine  (cytosol)
   Genes: B465_RS13220

24. N-(omega)-Hydroxyarginine,NADPH:oxygen oxidoreductase (nitric-oxide-forming), EC 1.14.13.165
   NADPH + 2 N-(omega)-Hydroxyarginine + 2 O2 → 2 L-citrulline + 2 H2O + H+ + NADP+ + 2 Nitric oxide  (cytosol)
   Genes: B465_RS13220

25. Proline dehydrogenase (trans-4-Hydroxy-L-proline), EC 1.5.99.8
   trans-4-hydroxy-L-proline + FAD ⇌ L-1-Pyrroline-3-hydroxy-5-carboxylate + FADH2 + H+  (cytosol)
   Genes: B465_RS12140

Subsystem: Arginine and proline metabolism